Aminoacyl-tRNA biosynthesis in Listeria monocytogenes serovar 1/2a (strain ATCC BAA-679 / EGD-e)
Subsystem of Path2Models BMID000000141576, a genome-scale metabolic model of Listeria monocytogenes serovar 1/2a (strain ATCC BAA-679 / EGD-e). It holds 26 reactions and 49 genes.
The model assigns no subsystems; reactions are grouped by the KEGG pathway of their KEGG reaction, so a group may be only a fragment of its pathway. Arrows are two-way because the pipeline did not curate directions.

1. 10-Formyltetrahydrofolate:L-methionyl-tRNA N-formyltransferase, EC 2.1.2.9
   (6S)-5,6,7,8-tetrahydrofolate + N-formylmethionyl-tRNA(fMet) <-> 10-formyltetrahydrofolate(2-) + Met-tRNA(Met)  (intracellular)
   Genes: fmt
   KEGG R03940

2. L-Methionine:tRNAMet ligase (AMP-forming), EC 6.1.1.10
   H(+) + diphosphate(3-) + AMP + Met-tRNA(Met) <-> ATP + L-methionine zwitterion + tRNA(Met)  (intracellular)
   Genes: metS or MetaCyc_LMO0177_MONOMER
   KEGG R03659

3. L-Cysteine:tRNA(Cys) ligase (AMP-forming), EC 6.1.1.16
   H(+) + ATP + L-cysteine zwitterion + tRNA(Cys) <-> diphosphate(3-) + AMP + L-cysteinyl-tRNA(Cys)  (intracellular)
   Genes: cysS or MetaCyc_LMO0239_MONOMER
   KEGG R03650

4. L-Isoleucine:tRNA(Ile) ligase (AMP-forming), EC 6.1.1.5
   H(+) + diphosphate(3-) + AMP + L-isoleucyl-tRNA(Ile) <-> L-isoleucine zwitterion + ATP + tRNA(Ile)  (intracellular)
   Genes: ileS or MetaCyc_LMO2019_MONOMER
   KEGG R03656

5. L-Asparagine:tRNA(Asn) ligase (AMP-forming), EC 6.1.1.22
   H(+) + diphosphate(3-) + AMP + Asn-tRNA(Asn) <-> L-asparagine zwitterion + ATP + tRNA(Asn)  (intracellular)
   Genes: asnC
   KEGG R03648

6. L-Aspartate:tRNAAsp ligase (AMP-forming), EC 6.1.1.-, 6.1.1.23
   ATP + L-aspartate(1-) + tRNA(Asn) <-> diphosphate(3-) + AMP + L-aspartyl-tRNA(Asn)  (intracellular)
   Genes: MetaCyc_LMO1896_MONOMER
   KEGG R03647

7. L-Aspartate:tRNA(Asp) ligase (AMP-forming), EC 6.1.1.12, 6.1.1.23
   ATP + L-aspartate(1-) + tRNA(Asp) <-> diphosphate(3-) + AMP + L-aspartyl-tRNA(Asn)  (intracellular)
   Genes: aspS or MetaCyc_LMO1519_MONOMER
   KEGG R05577

8. Asp-tRNA(Asn):L-glutamine amido-ligase (ADP-forming), EC 6.3.5.6
   H2O + ATP + L-glutamine zwitterion + L-aspartyl-tRNA(Asn) <-> 2 H(+) + ADP + L-glutamate + Asn-tRNA(Asn) + phosphate  (intracellular)
   Genes: gatB or gatA or gatC
   KEGG R04212

9. Glu-tRNA(Gln):L-glutamine amido-ligase(ADP-forming), EC 6.3.5.7
   H2O + ATP + L-glutamine zwitterion + L-glutamyl-tRNA(Glu) <-> 2 H(+) + ADP + L-glutamate + Gln-tRNA(Gln) + phosphate  (intracellular)
   Genes: gatB or gatA or gatC or MetaCyc_LMO1754_MONOMER or MetaCyc_LMO1755_MONOMER or MetaCyc_LMO1756_MONOMER
   KEGG R03905

10. L-Glutamine:tRNA(Gln) ligase (AMP-forming), EC 6.1.1.18
   H(+) + diphosphate(3-) + AMP + Gln-tRNA(Gln) <-> ATP + L-glutamine zwitterion + tRNA(Gln)  (intracellular)
   KEGG R03652

11. L-Glutamate:tRNA(Gln) ligase (AMP-forming), EC 6.1.1.24
   H(+) + ATP + tRNA(Gln) + L-glutamate <-> diphosphate(3-) + AMP + L-glutamyl-tRNA(Glu)  (intracellular)
   Genes: gltX or MetaCyc_LMO0237_MONOMER
   KEGG R03651

12. L-glutamate:tRNA(Glu) ligase (AMP-forming), EC 6.1.1.17, 6.1.1.24
   ATP + L-glutamate + tRNA(Glu) <-> diphosphate(3-) + AMP + L-glutamyl-tRNA(Glu)  (intracellular)
   Genes: gltX
   KEGG R05578

13. L-Histidine:tRNA(His) ligase (AMP-forming), EC 6.1.1.21
   H(+) + diphosphate(3-) + AMP + L-histidyl-tRNA(His) <-> L-histidine zwitterion + ATP + tRNA(His)  (intracellular)
   Genes: hisS or MetaCyc_LMO1520_MONOMER or MetaCyc_LMO0569_MONOMER
   KEGG R03655

14. L-Phenylalanine:tRNA(Ala) ligase (AMP-forming), EC 6.1.1.20
   H(+) + diphosphate(3-) + AMP + L-phenylalanyl-tRNA(Phe) <-> ATP + tRNA(Phe) + L-phenylalanine  (intracellular)
   Genes: pheS or pheT or MetaCyc_LMO1222_MONOMER
   KEGG R03660

15. L-Arginine:tRNA(Arg) ligase (AMP-forming), EC 6.1.1.19
   2 H(+) + diphosphate(3-) + AMP + Arg-tRNA(Arg) <-> ATP + L-argininium(1+) + tRNA(Arg)  (intracellular)
   Genes: argS or MetaCyc_LMO2561_MONOMER
   KEGG R03646

16. glycine:tRNA(Gly) ligase (AMP-forming), EC 6.1.1.14
   H(+) + diphosphate(3-) + AMP + glycyl-tRNA(Gly) <-> glycine + ATP + tRNA(Gly)  (intracellular)
   Genes: glyS or glyQ or MetaCyc_LMO1458_MONOMER or MetaCyc_LMO1459_MONOMER
   KEGG R03654

17. L-Serine:tRNA(Ser) ligase (AMP-forming), EC 6.1.1.11
   H(+) + diphosphate(3-) + AMP + L-seryl-tRNA(Ser) <-> ATP + L-serine + tRNA(Ser)  (intracellular)
   Genes: serS or MetaCyc_LMO2747_MONOMER
   KEGG R03662

18. L-serine:tRNASec ligase (AMP-forming), EC 6.1.1.11
   H(+) + ATP + L-serine + tRNA(Sec) <-> diphosphate(3-) + AMP + L-seryl-tRNA(Sec)  (intracellular)
   Genes: serS
   KEGG R08218

19. L-Valine:tRNAVal ligase (AMP-forming), EC 6.1.1.9
   H(+) + diphosphate(3-) + AMP + L-valyl-tRNA(Val) <-> L-valine zwitterion + ATP + tRNA(Val)  (intracellular)
   Genes: valS or MetaCyc_LMO1552_MONOMER
   KEGG R03665

20. L-Alanine:tRNA(Ala) ligase (AMP-forming), EC 6.1.1.7
   H(+) + diphosphate(3-) + AMP + Ala-tRNA(Ala) <-> ATP + L-alanine zwitterion + tRNA(Ala)  (intracellular)
   Genes: alaS or MetaCyc_LMO1504_MONOMER
   KEGG R03038

21. L-Lysine:tRNALys ligase (AMP-forming), EC 6.1.1.6
   H(+) + ATP + L-lysinium(1+) + MNXM95609 <-> diphosphate(3-) + AMP + L-lysyl-tRNA(Lys)  (intracellular)
   Genes: lysS or MetaCyc_LMO0228_MONOMER
   KEGG R03658

22. L-Leucine:tRNA(Leu) ligase (AMP-forming), EC 6.1.1.4
   H(+) + diphosphate(3-) + AMP + Leu-tRNA(Leu) <-> L-leucine zwitterion + ATP + tRNA(Leu)  (intracellular)
   Genes: leuS or MetaCyc_LMO1660_MONOMER
   KEGG R03657

23. L-Threonine:tRNA(Thr) ligase (AMP-forming), EC 6.1.1.3
   H(+) + diphosphate(3-) + AMP + L-threonyl-tRNA(Thr) <-> L-threonine zwitterion + ATP + tRNA(Thr)  (intracellular)
   Genes: thrS or MetaCyc_LMO1559_MONOMER
   KEGG R03663

24. L-Tryptophan -tRNA(Trp) ligase (AMP-forming), EC 6.1.1.2
   H(+) + diphosphate(3-) + AMP + L-tryptophyl-tRNA(Trp) <-> ATP + tRNA(Trp) + L-tryptophan zwitterion  (intracellular)
   Genes: trpS or MetaCyc_LMO2198_MONOMER
   KEGG R03664

25. L-Tyrosine:tRNA(Tyr) ligase (AMP-forming), EC 6.1.1.1
   H(+) + diphosphate(3-) + AMP + L-tyrosyl-tRNA(Tyr) <-> ATP + L-tyrosine zwitterion + tRNA(Tyr)  (intracellular)
   Genes: tyrS or MetaCyc_LMO1598_MONOMER
   KEGG R02918

26. L-proline:tRNA(Pro) ligase (AMP-forming), EC 6.1.1.15
   H(+) + diphosphate(3-) + AMP + L-prolyl-tRNA(Pro) <-> L-proline + ATP + tRNA(Pro)  (intracellular)
   Genes: proS or MetaCyc_LMO1319_MONOMER
   KEGG R03661